One subsystem of AGORA2 Acinetobacter baumannii 6013150, a genome-scale metabolic model of Acinetobacter baumannii 6013150, version 2.01: 12 reactions and 11 genes.

1. 3,4-Dihydroxy-2-butanone-4-phosphate synthase, EC 4.1.99.12
   D-ribulose 5-phosphate(2-) -> 3,4-dihydroxy-2-butanone 4-phosphate + Formate + H+  (cytosol)
   Genes: (Acinetobacter_baumannii_6013150__.RAST.CDS.1449 or Acinetobacter_baumannii_6013150__.RAST.CDS.54) and (Acinetobacter_baumannii_6013150__.RAST.CDS.54 or Acinetobacter_baumannii_6013150__.RAST.CDS.3761)

2. riboflavin synthase, EC 2.5.1.9
   4-(1-D-Ribitylamino)-5-aminouracil + 3,4-dihydroxy-2-butanone 4-phosphate -> 6,7-Dimethyl-8-(1-D-ribityl)lumazine + 2 H2O + phosphate  (cytosol)
   Genes: Acinetobacter_baumannii_6013150__.RAST.CDS.53

3. riboflavin synthase, EC 2.5.1.9
   2 6,7-Dimethyl-8-(1-D-ribityl)lumazine -> 4-(1-D-Ribitylamino)-5-aminouracil + Riboflavin  (cytosol)
   Genes: Acinetobacter_baumannii_6013150__.RAST.CDS.1056

4. Riboflavin Kinase, EC 2.7.1.26
   ATP + Riboflavin -> ADP + FMN + H+  (cytosol)
   Genes: Acinetobacter_baumannii_6013150__.RAST.CDS.3552 and Acinetobacter_baumannii_6013150__.RAST.CDS.3552

5. FMN Adenylyltransferase, EC 2.7.7.2
   ATP + FMN + H+ -> FAD + Diphosphate  (cytosol)
   Genes: Acinetobacter_baumannii_6013150__.RAST.CDS.3552 and Acinetobacter_baumannii_6013150__.RAST.CDS.3552

6. FMN reductase, EC 1.5.1.29
   FMN + H+ + NADH -> Reduced FMN + NAD+  (cytosol)
   Genes: Acinetobacter_baumannii_6013150__.RAST.CDS.3108

7. GTP cyclohydrolase II, EC 3.5.4.25
   GTP + 3 H2O -> 2,5-Diamino-6-hydroxy-4-(5-phosphoribosylamino)-pyrimidine + Formate + 2 H+ + Diphosphate  (cytosol)
   Genes: Acinetobacter_baumannii_6013150__.RAST.CDS.3761 or Acinetobacter_baumannii_6013150__.RAST.CDS.54

8. diaminohydroxyphosphoribosylaminopyrimidine deaminase, EC 3.5.4.26
   2,5-Diamino-6-hydroxy-4-(5-phosphoribosylamino)-pyrimidine + H2O + H+ -> 5-Amino-6-(5-phosphoribosylamino)uracil + Ammonium  (cytosol)
   Genes: Acinetobacter_baumannii_6013150__.RAST.CDS.1058 and Acinetobacter_baumannii_6013150__.RAST.CDS.1058

9. 5-amino-6-(5-phosphoribosylamino)uracil reductase, EC 1.1.1.193
   5-Amino-6-(5-phosphoribosylamino)uracil + H+ + NADPH -> 5-Amino-6-(5-phosphoribitylamino)uracil + NADP+  (cytosol)
   Genes: Acinetobacter_baumannii_6013150__.RAST.CDS.1058

10. pyrimidine phosphatase, EC 3.1.3.-
   5-Amino-6-(5-phosphoribitylamino)uracil + H2O -> 4-(1-D-Ribitylamino)-5-aminouracil + phosphate  (cytosol)

11. GTP diphosphokinase, EC 2.7.6.5
   ATP + GTP -> AMP + Guanosine 3-diphosphate 5-triphosphate + H+  (cytosol)
   Genes: Acinetobacter_baumannii_6013150__.RAST.CDS.3846 or Acinetobacter_baumannii_6013150__.RAST.CDS.941

12. 5-Nucleotidase (dTMP), EC 3.1.3.35, 3.1.3.5, 3.1.3.89
   H2O + NMN -> phosphate + N-Ribosylnicotinamide  (cytosol)
   Genes: Acinetobacter_baumannii_6013150__.RAST.CDS.996

Subsystem: Vitamin B2 metabolism